C_comes_ATCC27758 (cumbof/muODE): adenosine deoxyribonucleotides de novo biosynthesis II
Organism: an organism or community that the file does not name
16 reactions and 2 genes.

1. ATP:2'-deoxy-5-hydroxymethylcytidine-5'-diphosphate phosphotransferase, EC 2.7.4.6
   ATP + 2'-Deoxy-5-hydroxymethylcytidine-5'-diphosphate <-> ADP + 2'-Deoxy-5-hydroxymethylcytidine-5'-triphosphate  (cytosol)
   Genes: NZ_DS499533_1_25
   KEGG R00139; MetaNetX MNXR106405

2. ATP:UDP phosphotransferase, EC 2.7.4.6
   ATP + UDP <-> ADP + UTP  (cytosol)
   Genes: NZ_DS499533_1_25
   KEGG R00156; MetaNetX MNXR101935

3. Anaerobic Uridine desoxribonucleotide-triphosphate reductase, EC 1.1.98.6
   H+ + UTP + Formate -> CO2 + H2O + dUTP  (cytosol)
   Genes: NZ_DS499516_1_295

4. ATP:dUDP phosphotransferase, EC 2.7.4.6
   ATP + dUDP <-> ADP + dUTP  (cytosol)
   Genes: NZ_DS499533_1_25
   KEGG R02331; MetaNetX MNXR101938

5. ATP:GDP phosphotransferase, EC 2.7.4.6
   ATP + GDP <-> ADP + GTP  (cytosol)
   Genes: NZ_DS499533_1_25
   KEGG R00330; MetaNetX MNXR96119

6. ATP:nucleoside-diphosphate phosphotransferase, EC 2.7.4.6
   ATP + NDP <-> ADP + NTP  (cytosol)
   Genes: NZ_DS499533_1_25
   KEGG R00331; MetaNetX MNXR106478

7. ATP:CDP phosphotransferase, EC 2.7.4.6
   ATP + CDP <-> ADP + CTP  (cytosol)
   Genes: NZ_DS499533_1_25
   KEGG R00570; MetaNetX MNXR101936

8. Anaerobic Cytosine desoxribonucleotide-triphosphate reductase, EC 1.1.98.6
   H+ + Formate + CTP -> CO2 + H2O + dCTP  (cytosol)
   Genes: NZ_DS499516_1_295

9. ATP:dCDP phosphotransferase, EC 2.7.4.6
   ATP + dCDP <-> ADP + dCTP  (cytosol)
   Genes: NZ_DS499533_1_25
   KEGG R02326; MetaNetX MNXR101939

10. ATP:IDP phosphotransferase, EC 2.7.4.6
   ATP + IDP <-> ADP + ITP  (cytosol)
   Genes: NZ_DS499533_1_25
   KEGG R00722; MetaNetX MNXR101941

11. ATP:dADP phosphotransferase, EC 2.7.4.6
   ATP + dADP <-> ADP + dATP  (cytosol)
   Genes: NZ_DS499533_1_25
   KEGG R01137; MetaNetX MNXR101940

12. ATP:dGDP phosphotransferase, EC 2.7.4.6
   ATP + dGDP <-> ADP + dGTP  (cytosol)
   Genes: NZ_DS499533_1_25
   KEGG R01857; MetaNetX MNXR96118

13. ATP:dTDP phosphotransferase, EC 2.7.4.6
   ATP + dTDP <-> ADP + TTP  (cytosol)
   Genes: NZ_DS499533_1_25
   KEGG R02093; MetaNetX MNXR101937

14. ATP:dIDP phosphotransferase, EC 2.7.4.6
   ATP + dIDP <-> ADP + dITP  (cytosol)
   Genes: NZ_DS499533_1_25
   KEGG R03530; MetaNetX MNXR101934

15. Anaerobic Adenosine desoxribonucleotide-triphosphate reductase, EC 1.1.98.6
   H+ + ATP + Formate -> CO2 + H2O + dATP  (cytosol)
   Genes: NZ_DS499516_1_295

16. Anaerobic Guanine desoxribonucleotide-triphosphate reductase, EC 1.1.98.6
   H+ + Formate + GTP -> CO2 + H2O + dGTP  (cytosol)
   Genes: NZ_DS499516_1_295

Genes: NZ_DS499533_1_25, NZ_DS499516_1_295